One subsystem of AGORA2 Klebsiella pneumoniae subsp pneumoniae KPNIH2, a genome-scale metabolic model of Klebsiella pneumoniae subsp pneumoniae KPNIH2, version 2.01: 5 reactions and 4 genes.
Reactions are grouped by the subsystem they have in other AGORA2 strains.

- H2O + NAD+ + Ammonium <-> 2 H+ + Hydroxylamine + NADH in the cytoplasm. NADH:hydroxylamine oxidoreductase, encoded by WP_002896412.1 or KPNIH2_RS21195.
- NADH + 2 Nitric oxide + 2 O2 -> H+ + NAD+ + 2 Nitrate in the cytoplasm. nitric oxide dioxygenase (EC 1.14.12.17), encoded by 1087441.3.4168_88.peg.
- H+ + NADH + Nitrate -> H2O + NAD+ + Nitrite in the cytoplasm. nitrate reductase NADH (EC 1.7.1.1), encoded by 1087441.3.2268_34.peg.
- H+ + NADPH + Nitrate -> H2O + NADP+ + Nitrite in the cytoplasm. nitrate reductase NADPH (EC 1.7.1.3), encoded by 1087441.3.2268_34.peg.
- NADPH + 2 Nitric oxide + 2 O2 -> H+ + NADP+ + 2 Nitrate in the cytoplasm. nitric oxide dioxygenase (EC 1.14.12.17), encoded by 1087441.3.4168_88.peg.

Genes: WP_002896412.1, KPNIH2_RS21195, 1087441.3.4168_88.peg, 1087441.3.2268_34.peg

Subsystem: Nitrogen metabolism